Phosphatidylcholine Biosynthesis PC(16:1(9Z)/15:0) (SMP0150137)

Organism: Bos taurus
Category: Metabolite Pathway / Metabolic
Propagated by homology from SMP0014334

Summary
Phosphatidylcholines (PC) are a class of phospholipids that incorporate a phosphocholine headgroup into a diacylglycerol backbone. They are the most abundant phospholipid in eukaryotic cell membranes and has both structural and signalling roles. In eukaryotes, there exist two phosphatidylcholine biosynthesis pathways: the Kennedy pathway and the methylation pathway. The Kennedy pathway begins with the direct phosphorylation of free choline into phosphocholine followed by conversion into CDP-choline and subsequently phosphatidylcholine. It is the major synthesis route in animals. The methylation pathway involves the 3 successive methylations of phosphatidylethanolamine to form phosphatidylcholine. The first reaction of the Kennedy pathway involves the cytosol-localized enzyme choline/ethanolamine kinase catalyzing the conversion of choline into phosphocholine. Second, choline-phosphate cytidylyltransferase, localized to the endoplasmic reticulum membrane, catalyzes the conversion of phosphocholine to CDP-choline. Last, choline/ethanolaminephosphotransferase catalyzes phosphatidylcholine biosynthesis from CDP-choline. It requires either magnesium or manganese ions as cofactors. A parallel Kennedy pathway forms phosphatidylethanolamine from ethanolamine - the only difference being a different enzyme, ethanolamine-phosphate cytidylyltransferase, catalyzing the second step. Phosphatidylethanolamine is also synthesized from phosphatidylserine in the mitochondrial membrane by phosphatidylserine decarboxylase. Phosphatidylethanolamine funnels into the methylation pathway in which phosphatidylethanolamine N-methyltransferase (PEMT) then catalyzes three sequential N-methylation steps to convert phosphatidylethanolamine to phosphatidylcholine. PEMT uses S-adenosyl-L-methionine as a methyl donor.

Reactions among these elements
1. Ethanolamine + Adenosine triphosphate => O-Phosphoethanolamine + Adenosine diphosphate + Hydrogen Ion; catalysed by Choline/ethanolamine kinase
2. Cytidine triphosphate + O-Phosphoethanolamine => Pyrophosphate + CDP-ethanolamine; catalysed by Ethanolamine-phosphate cytidylyltransferase (PCYT2)
3. CDP-ethanolamine + DG(16:1(9Z)/15:0/0:0) => Cytidine monophosphate + PE(16:1(9Z)/15:0); catalysed by Choline/ethanolaminephosphotransferase
4. S-Adenosylmethionine + PE(16:1(9Z)/15:0) => S-Adenosylhomocysteine + PE-NMe(16:1(9Z)/15:0); catalysed by Phosphatidylethanolamine N-methyltransferase
5. PE-NMe(16:1(9Z)/15:0) + S-Adenosylmethionine => PE-NMe2(16:1(9Z)/15:0) + S-Adenosylhomocysteine; catalysed by Phosphatidylethanolamine N-methyltransferase
6. S-Adenosylmethionine + PE-NMe2(16:1(9Z)/15:0) => S-Adenosylhomocysteine + PC(16:1(9Z)/15:0); catalysed by Phosphatidylethanolamine N-methyltransferase
7. Choline + Adenosine triphosphate => Phosphorylcholine + Adenosine diphosphate; catalysed by Choline/ethanolamine kinase
8. Phosphorylcholine + Cytidine triphosphate + Hydrogen Ion => CDP-Choline + Pyrophosphate; catalysed by Choline-phosphate cytidylyltransferase (PCYT2)
9. CDP-Choline + DG(16:1(9Z)/15:0/0:0) => Cytidine monophosphate + Hydrogen Ion + PC(16:1(9Z)/15:0); catalysed by Choline/ethanolaminephosphotransferase
10. Phosphorylcholine => CDP-Choline; catalysed by Choline-phosphate cytidylyltransferase A (PCYT2)
11. PS(16:1(9Z)/15:0) => PE(16:1(9Z)/15:0) + Carbon dioxide; catalysed by Phosphatidylserine decarboxylase, phosphatidylserine decarboxylase

Proteins
Ethanolamine-phosphate cytidylyltransferase (PCYT2, Q5EA75); Phosphatidylethanolamine N-methyltransferase (PEMT, Q7YRH6); Choline-phosphate cytidylyltransferase; Choline/ethanolamine kinase; Choline/EthanolaminePhosphoTransferase

Genes in the diagram
CHKA, CHPT1

Metabolites
Adenosine diphosphate; Adenosine triphosphate; Carbon dioxide; CDP-Choline; CDP-ethanolamine; Choline; Cytidine monophosphate; Cytidine triphosphate; DG(16:1(9Z)/15:0/0:0); Ethanolamine; Hydrogen Ion; O-Phosphoethanolamine; PC(16:1(9Z)/15:0); PE(16:1(9Z)/15:0); PE-NMe(16:1(9Z)/15:0); PE-NMe2(16:1(9Z)/15:0); Phosphorylcholine; PS(16:1(9Z)/15:0); Pyrophosphate; S-Adenosylhomocysteine; S-Adenosylmethionine

References
PMID 16305752, PMID 19393038, PMID 6859873